Propanoate metabolism in Escherichia coli H591
Subsystem of AGORA2 Escherichia coli H591, a genome-scale metabolic model of Escherichia coli H591, version 2.01. It holds 17 reactions and 35 genes.

1. 2-Hydroxybutyrate:NAD+ Oxidoreductase (2HBO), EC 1.1.1.27
   2-Hydroxybutyrate + NAD+ <=> 2-Oxobutanoate + H+ + NADH  (cytosol)
   Genes: ECPG_RS05185
   Rhea 36374; KEGG R01000; MetaNetX MNXR94796

2. 2-Oxobutanoate formate lyase (OBTFL), EC 2.3.1.54
   2-Oxobutanoate + CoA => Formate + Propanoyl-CoA  (cytosol)
   Genes: (ECPG_RS07510 or ECPG_RS26080 or ECPG_RS03430 or ECPG_RS19325) or ECPG_RS07510
   MetaNetX MNXR3938

3. 2-Methylcitrate Synthase (MCITS), EC 2.3.3.5
   H2O + Oxaloacetate + Propanoyl-CoA => 2-methylcitrate(3-) + CoA + H+  (cytosol)
   Genes: (WP_001285909.1 or ECPG_RS21850) or ECPG_RS03100
   Rhea 23783; KEGG R00931; MetaNetX MNXR101417

4. 2-methylcitrate dehydratase (MCITD), EC 4.2.1.79
   2-methylcitrate(3-) => (Z)-but-2-ene-1,2,3-tricarboxylate + H2O  (cytosol)
   Genes: ECPG_RS21845 or WP_001275861.1
   MetaNetX MNXR33677

5. 2-methylisocitrate dehydratase (MICITD), EC 4.2.1.99
   (Z)-but-2-ene-1,2,3-tricarboxylate + H2O => (2S,3R)-3-hydroxybutane-1,2,3-tricarboxylate  (cytosol)

6. methylisocitrate lyase (MCITL2), EC 4.1.3.30
   (2S,3R)-3-hydroxybutane-1,2,3-tricarboxylate <=> Pyruvate + Succinate  (cytosol)
   Genes: ECPG_RS21855 or WP_000052205.1
   MetaNetX MNXR3442

7. Malonyl CoA pyruvate carboxytransferase (MALCOAPYRCT)
   Malonyl-CoA + Pyruvate <=> Acetyl-CoA + Oxaloacetate  (cytosol)
   Genes: ECPG_RS01935
   MetaNetX MNXR14578

8. S 2 Methyl 3 oxopropanoyl CoA pyruvate carboxyltransferase (PYRCT)
   (S)-methylmalonyl-CoA(5-) + Pyruvate <=> Oxaloacetate + Propanoyl-CoA  (cytosol)
   Genes: ECPG_RS01935
   MetaNetX MNXR84576

9. Propanoyl-CoA:acetyl-CoA C-acyltransferase (PPCOACAT)
   choloyl-CoA(4-) + Propanoyl-CoA <=> 3alpha,7alpha,12alpha-trihydroxy-24-oxo-5beta-cholestan-26-oyl-CoA(4-) + CoA  (cytosol)
   Genes: WP_001315293.1 or ECPG_RS21805 or ECPG_RS13265

10. Phosphate acetyltransferase (PTA2), EC 2.3.1.8
   phosphate + Propanoyl-CoA => CoA + Propanoyl phosphate  (cytosol)
   Genes: ECPG_RS11920 or WP_000086722.1
   MetaNetX MNXR4501

11. Propionate kinase (PPAKr), EC 2.7.2.1
   ADP + Propanoyl phosphate <=> ATP + Propionate  (cytosol)
   Genes: (ECPG_RS07505 or WP_000095707.1 or ECPG_RS11925) or (ECPG_RS07505 or WP_001297162.1) or (ECPG_RS07505 or WP_001297162.1)
   MetaNetX MNXR4375

12. Acetate Coenzyme A Ligase (ADP-Forming) (ACCOAL), EC 6.2.1.13
   ATP + CoA + Propionate => ADP + phosphate + Propanoyl-CoA  (cytosol)
   Genes: (WP_000010276.1 or ECPG_RS21840) and (ECPG_RS02820 or WP_000078239.1)
   MetaNetX MNXR95221

13. Acetyl Coenzyme A Synthase (Propionate) (ACS2), EC 6.2.1.17
   ATP + CoA + Propionate => AMP + Propanoyl-CoA + Diphosphate  (cytosol)
   Genes: WP_000010276.1 or ECPG_RS21840
   MetaNetX MNXR95222

14. 3-Hydroxypropionate Dehydrogenase (3HPPD), EC 1.1.1.59
   3-hydroxypropionate + NAD+ <=> H+ + 3-oxopropanoate + NADH  (cytosol)
   Genes: ECPG_RS15575
   MetaNetX MNXR161

15. 3-Oxopropanoate:NADP+ oxidoreductase (decarboxylating, CoA-acetylating) (MMSAD5)
   CoA + 3-oxopropanoate + NADP+ <=> H+ + Malonyl-CoA + NADPH  (cytosol)
   Genes: WP_000799956.1 or WP_001289162.1 or ECPG_RS06050
   MetaNetX MNXR8994

16. Acetoacetyl Coenzyme A:Acetate Coa-Transferase (AACOAT), EC 6.2.1.16
   Acetoacetate + ATP + CoA => Acetoacetyl-CoA + AMP + Diphosphate  (cytosol)
   Genes: unknown gene and (ECPG_RS08210 or WP_001295492.1 or ECPG_RS14480)
   Rhea 16120; KEGG R01357; MetaNetX MNXR95136

17. Methylmalonyl-CoA mutase (MMM2r), EC 5.4.99.2
   Succinyl-CoA <=> (R)-methylmalonyl-CoA(5-)  (cytosol)
   Genes: WP_000064239.1 or ECPG_RS08820
   MetaNetX MNXR3604